1124_or_mb1_mdr_rdr_dp_mb2_lib_bz_fix (JorgeAEP/JorgeEspejel_MasterThesis): Tyrosine, Tryptophan, and Phenylalanine Metabolism
Organism: an organism or community that the file does not name
21 reactions and 21 genes.
The model file names no subsystems; reactions are grouped by the subsystem or pathway that their identifiers have in BiGG, VMH, KEGG or MetaCyc, so a group may be only a fragment of its pathway.

- H2O + Indole 3 acetaldehyde + Nicotinamide adenine dinucleotide phosphate => 2 H+ + Indole 3 acetate + Nicotinamide adenine dinucleotide phosphate - reduced in the cytosol. Aldehyde dehydrogenase  indole 3 acetaldehyde  NADP (EC 1.2.1.5), encoded by NDLJNA_04639. MetaNetX MNXR95746.
- D-Erythrose 4-phosphate + H2O + Phosphoenolpyruvate => 2-Dehydro-3-deoxy-D-arabino-heptonate 7-phosphate + Phosphate in the cytosol. 3-deoxy-D-arabino-heptulosonate 7-phosphate synthetase (EC 2.5.1.54), encoded by NDLJNA_02705. Rhea 14717, 14718; KEGG R01826; MetaNetX MNXR97218.
- 2-Dehydro-3-deoxy-D-arabino-heptonate 7-phosphate => 3-Dehydroquinate + Phosphate in the cytosol. 3-dehydroquinate synthase (EC 4.2.3.4), encoded by NDLJNA_03229 or NDLJNA_04498. Rhea 21968, 21969; KEGG R03083; MetaNetX MNXR97447.
- 3-Dehydroquinate => 3-Dehydroshikimate + H2O in the cytosol. 3-dehydroquinate dehydratase, irreversible (EC 4.2.1.10), encoded by NDLJNA_00279 or NDLJNA_03150. Rhea 21096, 21097; KEGG R03084; MetaNetX MNXR97449.
- 3-Dehydroshikimate + H+ + Nicotinamide adenine dinucleotide phosphate - reduced <=> Nicotinamide adenine dinucleotide phosphate + Shikimate in the cytosol. Shikimate dehydrogenase (EC 1.1.1.25, 1.1.1.282), encoded by NDLJNA_00582. Rhea 17737, 17738; KEGG R02413; MetaNetX MNXR104378.
- ATP + Shikimate => ADP + H+ + Shikimate 5-phosphate in the cytosol. Shikimate kinase (EC 2.7.1.71), encoded by NDLJNA_03229. Rhea 13121, 13122; KEGG R02412; MetaNetX MNXR104379.
- Phosphoenolpyruvate + Shikimate 5-phosphate <=> 5-O-(1-Carboxyvinyl)-3-phosphoshikimate + Phosphate in the cytosol. 3-phosphoshikimate 1-carboxyvinyltransferase (EC 2.5.1.19), encoded by NDLJNA_02711. Rhea 21256, 21257; KEGG R03460; MetaNetX MNXR103226.
- 5-O-(1-Carboxyvinyl)-3-phosphoshikimate => Chorismate + Phosphate in the cytosol. Chorismate synthase (EC 4.2.3.5), encoded by NDLJNA_03810. Rhea 21020, 21021; KEGG R01714; MetaNetX MNXR96709.
- Chorismate + L-Glutamine => Anthranilate + L-Glutamate + H+ + Pyruvate in the cytosol. Anthranilate synthase (EC 4.1.3.27), encoded by NDLJNA_03474 or NDLJNA_03476 or NDLJNA_03478 or (NDLJNA_03476 and NDLJNA_03478). Rhea 21732, 21733; KEGG R00986; MetaNetX MNXR95843.
- Anthranilate + 5-Phospho-alpha-D-ribose 1-diphosphate => Diphosphate + N-(5-Phospho-D-ribosyl)anthranilate in the cytosol. Anthranilate phosphoribosyltransferase (EC 2.4.2.18), encoded by NDLJNA_03474 or NDLJNA_03478. Rhea 11768, 11769; KEGG R01073; MetaNetX MNXR95842.
- N-(5-Phospho-D-ribosyl)anthranilate => 1-(2-Carboxyphenylamino)-1-deoxy-D-ribulose 5-phosphate in the cytosol. Phosphoribosylanthranilate isomerase (irreversible) (EC 5.3.1.24), encoded by NDLJNA_03472. Rhea 21540, 21541; KEGG R03509; MetaNetX MNXR103156.
- 1-(2-Carboxyphenylamino)-1-deoxy-D-ribulose 5-phosphate + H+ => C'-(3-Indolyl)-glycerol 3-phosphate + CO2 + H2O in the cytosol. Indole-3-glycerol-phosphate synthase (EC 4.1.1.48), encoded by NDLJNA_03472 or NDLJNA_03473. Rhea 23476, 23477; KEGG R03508; MetaNetX MNXR100814.
- C'-(3-Indolyl)-glycerol 3-phosphate + L-Serine => Glyceraldehyde 3-phosphate + H2O + L-Tryptophan in the cytosol. Tryptophan synthase (indoleglycerol phosphate) (EC 4.2.1.20), encoded by NDLJNA_03468 or NDLJNA_03471 or (NDLJNA_03468 and NDLJNA_03471). Rhea 10532, 10533; KEGG R02722; MetaNetX MNXR104343.
- C'-(3-Indolyl)-glycerol 3-phosphate => Glyceraldehyde 3-phosphate + Indole in the cytosol. Tryptophan synthase (indoleglycerol phosphate) (EC 4.1.2.8, 4.2.1.20), encoded by NDLJNA_03468 or NDLJNA_03471. Rhea 14081, 14082; KEGG R02340; MetaNetX MNXR99889.
- Indole + L-Serine => H2O + L-Tryptophan in the cytosol. Tryptophan synthase (indole) (EC 4.2.1.122, 4.2.1.20), encoded by NDLJNA_03471. Rhea 26434, 26435; KEGG R00674; MetaNetX MNXR104946.
- 2-Oxoglutarate + L-Phenylalanine <=> L-Glutamate + Phenylpyruvate in the cytosol. Phenylalanine transaminase (EC 2.6.1.1, 2.6.1.5, 2.6.1.57, 2.6.1.9), encoded by NDLJNA_00932 or NDLJNA_01521 or NDLJNA_03279. Rhea 25152, 25153; KEGG R00694; MetaNetX MNXR126234.
- 2-Oxoglutarate + L-Tyrosine <=> 3-(4-Hydroxyphenyl)pyruvate + L-Glutamate in the cytosol. Tyrosine transaminase (EC 2.6.1.1, 2.6.1.5, 2.6.1.57, 2.6.1.9), encoded by NDLJNA_00932 or NDLJNA_01521 or NDLJNA_03279. Rhea 15093, 15094; KEGG R00734; MetaNetX MNXR105000.
- 3-(4-Hydroxyphenyl)pyruvate + L-Glutamate => 2-Oxoglutarate + L-Tyrosine in the cytosol. Tyrosine transaminase  irreversible (EC 2.6.1.1, 2.6.1.5, 2.6.1.57, 2.6.1.9), encoded by NDLJNA_01521. Rhea 15093, 15094; KEGG R00734; MetaNetX MNXR105000.
- Chorismate => Prephenate in the cytosol. Chorismate mutase (EC 5.4.99.5), encoded by NDLJNA_02702 or NDLJNA_02705. Rhea 13897, 13898; KEGG R01715; MetaNetX MNXR96708.
- Nicotinamide adenine dinucleotide + Prephenate => 3-(4-Hydroxyphenyl)pyruvate + CO2 + Nicotinamide adenine dinucleotide - reduced in the cytosol. Prephenate dehydrogenase (EC 1.3.1.12), encoded by NDLJNA_02704. Rhea 13869, 13870; KEGG R01728; MetaNetX MNXR103121.
- H+ + Prephenate => CO2 + H2O + Phenylpyruvate in the cytosol. Prephenate dehydratase (EC 4.2.1.51, 4.2.1.91), encoded by NDLJNA_02702. Rhea 21648, 21649; KEGG R01373; MetaNetX MNXR126086.